One subsystem of SRR9220065.asm1 (Gibbons-Lab/2021_microbiome_course_data), a genome-scale metabolic model of an organism or community that the file does not name: 3 reactions and 4 genes.
The model file names no subsystems; reactions are grouped by the subsystem or pathway that their identifiers have in BiGG, VMH, KEGG or MetaCyc, so a group may be only a fragment of its pathway.

reaction | equation | compartment | EC | gene rule | PMID
Phosphoribosylamine---glycine ligase | ATP + Glycine + 5-Phospho-beta-D-ribosylamine ⇌ ADP + N1-(5-Phospho-D-ribosyl)glycinamide + H+ + Phosphate | cytosol | 6.3.4.13 | k141_234_2 | -
Phosphoribosylformylglycinamidine cyclo-ligase | ATP + 2-(Formamido)-N1-(5-phospho-D-ribosyl)acetamidine → ADP + 5-amino-1-(5-phospho-D-ribosyl)imidazole + Phosphate + H+ | cytosol | 6.3.3.1 | k141_320_90 | -
Phosphoribosylaminoimidazole carboxylase  ATP dependent | 5-amino-1-(5-phospho-D-ribosyl)imidazole + ATP + CO2 + H2O → 5-amino-1-(5-phospho-D-ribosyl)imidazole-4-carboxylate + ADP + 2 H+ + Phosphate | cytosol | - | k141_476_1 and k141_476_2 | -

Subsystem: Purine metabolism (De novo)